SRR9220731.asm1 (Gibbons-Lab/2021_microbiome_course_data): Fatty Acid Metabolism
Organism: an organism or community that the file does not name
65 reactions and 12 genes.
The model file names no subsystems; reactions are grouped by the subsystem or pathway that their identifiers have in BiGG, VMH, KEGG or MetaCyc, so a group may be only a fragment of its pathway.

1. 3 hydroxyacyl CoA dehydratase  3 hydroxyheptanoyl CoA (ECOAH14)
   H2O + Hep 2 enoyl CoA <-> 3 Hydroxyheptanoyl CoA  (cytosol)
   Genes: k141_44_72

2. 3 hydroxyacyl CoA dehydrogenase   3 oxoheptaryl CoA (HACD10i)
   3 Hydroxyheptanoyl CoA + NAD+ -> 3 oxoheptanoyl CoA + H+ + NADH  (cytosol)
   Genes: k141_44_72

3. 3 hydroxyacyl CoA dehydratase  3 hydroxynonanoyl CoA (ECOAH15)
   H2O + Nona 2 enoyl CoA <-> 3 Hydroxynonanoyl CoA  (cytosol)
   Genes: k141_44_72

4. 3 hydroxyacyl CoA dehydrogenase  3 oxononaryl CoA (HACD11i)
   3 Hydroxynonanoyl CoA + NAD+ -> 3 Oxononanoyl CoA + H+ + NADH  (cytosol)
   Genes: k141_44_72

5. 3 hydroxyacyl CoA dehydratase  3 hydroxyphenyldecanoyl CoA (ECOAH16)
   H2O + Phenyl deca 2 enoyl CoA <-> 3 Hydroxyphenyldecanoyl CoA  (cytosol)
   Genes: k141_44_72

6. 3 hydroxyacyl CoA dehydrogenase  3 oxophenydecanoyl CoA (HACD12i)
   3 Hydroxyphenyldecanoyl CoA + NAD+ -> 3 Oxophenyldecanoyl CoA + H+ + NADH  (cytosol)
   Genes: k141_44_72

7. 3 hydroxyacyl CoA dehydratase  3 hydroxyphenylnonanoyl CoA (ECOAH17)
   H2O + Phenyl nona 2 enoyl CoA <-> 3 Hydroxyphenylnonanoyl CoA  (cytosol)
   Genes: k141_44_72

8. 3 hydroxyacyl CoA dehydrogenase  3 oxophenynonanoyl CoA (HACD13i)
   3 Hydroxyphenylnonanoyl CoA + NAD+ -> 3 Oxophenylnonanoyl CoA + H+ + NADH  (cytosol)
   Genes: k141_44_72

9. 3 hydroxyacyl CoA dehydratase  3 hydroxyphenyloctanoyl CoA (ECOAH18)
   H2O + Phenyl octa 2 enoyl CoA <-> 3 Hydroxyphenyloctanoyl CoA  (cytosol)
   Genes: k141_44_72

10. 3 hydroxyacyl CoA dehydrogenase  3 oxophenyoctanoyl CoA (HACD14i)
   3 Hydroxyphenyloctanoyl CoA + NAD+ -> 3 Oxophenyloctanoyl CoA + H+ + NADH  (cytosol)
   Genes: k141_44_72

11. 3 hydroxyacyl CoA dehydratase  3 hydroxyphenylheptanoyl CoA (ECOAH19)
   H2O + Phenyl hepta 2 enoyl CoA <-> 3 Hydroxyphenylheptanoyl CoA  (cytosol)
   Genes: k141_44_72

12. 3 hydroxyacyl CoA dehydrogenase  3 oxophenyheptanoyl CoA (HACD15i)
   3 Hydroxyphenylheptanoyl CoA + NAD+ -> 3 Oxophenylheptanoyl CoA + H+ + NADH  (cytosol)
   Genes: k141_44_72

13. 3 hydroxyacyl CoA dehydratase  3 hydroxyphenylhexanoyl CoA (ECOAH20)
   H2O + Phenyl hexa 2 enoyl CoA <-> 3 Hydroxyphenylhexanoyl CoA  (cytosol)
   Genes: k141_44_72

14. 3 hydroxyacyl CoA dehydrogenase  3 oxophenyhexanoyl CoA (HACD16i)
   3 Hydroxyphenylhexanoyl CoA + NAD+ -> 3 Oxophenylhexanoyl CoA + H+ + NADH  (cytosol)
   Genes: k141_44_72

15. 3 hydroxyacyl CoA dehydratase  3 hydroxyphenylpentanoyl CoA (ECOAH21)
   H2O + Phenyl pent 2 enoyl CoA <-> 3 Hydroxyphenylpentanoyl CoA  (cytosol)
   Genes: k141_44_72

16. 3 hydroxyacyl CoA dehydrogenase  3 oxophenypentanoyl CoA (HACD17i)
   3 Hydroxyphenylpentanoyl CoA + NAD+ -> 3 Oxophenylpentanoyl CoA + H+ + NADH  (cytosol)
   Genes: k141_44_72

17. 3 hydroxyacyl CoA dehydratase  3 hydroxyphenylbutyryl CoA (ECOAH22)
   H2O + 4 Phenyl but 2 enoyl CoA <-> 3 Hydroxyphenylbutanoyl CoA  (cytosol)
   Genes: k141_44_72

18. 3 hydroxyacyl CoA dehydrogenase  3 oxophenybutyryl CoA (HACD18i)
   3 Hydroxyphenylbutanoyl CoA + NAD+ -> 3 Oxophenylbutanoyl CoA + H+ + NADH  (cytosol)
   Genes: k141_44_72

19. 3 hydroxyacyl CoA dehydratase  3 hydroxy 6 acetylthiohexanoyl CoA (ECOAH23)
   6 acetylthiohex 2 enoyl CoA + H2O <-> 3 Hydroxy 6 acetylthiohexanoyl CoA  (cytosol)
   Genes: k141_44_72

20. 3 hydroxyacyl CoA dehydrogenase  3 oxo 6acetylthiohexanoyl CoA (HACD19i)
   3 Hydroxy 6 acetylthiohexanoyl CoA + NAD+ -> 3 Oxo 6 acetylthiohexanoyl CoA + H+ + NADH  (cytosol)
   Genes: k141_44_72

21. 3 hydroxyacyl CoA dehydratase  3 hydroxy  7Z  tetradecenyl CoA (ECOAH27)
   S 3 hydroxy 7Z tetradecenyl CoA <-> H2O + Trans cis tetradeca 2 7 dienoyl CoA  (cytosol)
   Genes: k141_44_72

22. Acyl CoA dehydrogenase  cis tetradec 7 enoyl CoA (ACOAD24f)
   FAD + Tetradecenoyl-CoA (n-C14:1CoA) <-> FADH2 + Trans cis tetradeca 2 7 dienoyl CoA  (cytosol)

23. 3 hydroxyacyl CoA dehydratase  3 hydroxy  5Z  dodedecenyl CoA (ECOAH28)
   S 3 hydroxy 5Z dodedecenyl CoA <-> Trans cis dodedeca 2 5 dienoyl CoA + H2O  (cytosol)
   Genes: k141_44_72

24. Acyl CoA dehydrogenase  cis dodedec 5 enoyl CoA  C121d5 (ACOAD25f)
   Cis dodedec 5 enoyl CoA + FAD + H+ <-> Trans cis dodedeca 2 5 dienoyl CoA + FADH2  (cytosol)

25. 3 hydroxyacyl CoA dehydratase  3 hydroxy  5Z  tetradecenyl CoA (ECOAH31)
   3-hydroxy-(5Z)-dodecenoyl-CoA <-> H2O + Trans cis tetradeca 2 5 dienoyl CoA  (cytosol)
   Genes: k141_44_72

26. 3 hydroxyacyl CoA dehydratase  3 hydroxy  5Z 8Z  tetradec dienyl CoA (ECOAH36)
   S 3 hydroxy 5Z 8Z tetradecedienyl CoA <-> H2O + Trans cis cis tetradec 2 5 8 trienoyl CoA  (cytosol)
   Genes: k141_44_72

27. 3 hydroxyacyl CoA dehydratase  3 hydroxy  6Z  dodedecenyl CoA (ECOAH37)
   S 3 hydroxy 6Z dodedecenyl CoA <-> Trans cis dodedec 2 6 dienoyl CoA + H2O  (cytosol)
   Genes: k141_44_72

28. 3 hydroxyacyl CoA dehydratase  3 hydroxy  4Z  decenyl CoA (ECOAH38)
   3 Hydroxy 4Z decenoyl CoA <-> 2 trans 4 cis decadienoyl CoA + H2O  (cytosol)
   Genes: k141_44_72

29. 2 4 dienoyl CoA reductase (24DECOAR)
   2 trans 4 cis decadienoyl CoA + H+ + NADPH -> Trans-Dec-2-enoyl-CoA + NADP+  (cytosol)
   Genes: k141_43_21

30. Acyl CoA dehydrogenase  4 cis decenoyl CoA (ACOAD34f)
   4 cis decenoyl CoA + FAD + 2 H+ <-> 2 trans 4 cis decadienoyl CoA + FADH2  (cytosol)

31. Linoleoyl-CoA hydrolase (18:2(9Z,12Z)) (FACOAE1829Z12Z), EC 3.1.2.2
   H2O + Linoleic coenzyme A -> CoA + H+ + Linoleic acid (all cis C18:2) n-6  (cytosol)
   Genes: k141_55_6

32. Fatty acid  CoA ligase  tetradecenoate (FACOAL141), EC 6.2.1.3
   ATP + CoA + Tetradecenoate (n-C14:1) -> AMP + Diphosphate + Tetradecenoyl-CoA (n-C14:1CoA)  (cytosol)
   Genes: k141_24_14 or k141_49_34 or k141_53_46 or k141_65_162 or k141_8_26

33. 3 hydroxyacyl CoA dehydrogenase  3 oxo  7Z  tetradecenyl CoA (HACD22i)
   S 3 hydroxy 7Z tetradecenyl CoA + NAD+ -> 3 oxo 7Z tetradecenyl CoA + H+ + NADH  (cytosol)
   Genes: k141_44_72

34. Acetyl CoA C acyltransferase  cis dodedec 5 enoyl CoA  C121d5 (KAT22)
   3 oxo 7Z tetradecenyl CoA + CoA -> Acetyl-CoA + Cis dodedec 5 enoyl CoA  (cytosol)

35. Fatty acid synthase  n C80   lumped reaction (FAS80_L), EC 2.3.1.85
   Acetyl-CoA + 8 H+ + 3 Malonyl CoA + 6 NADPH -> 3 CO2 + 4 CoA + 2 H2O + 6 NADP+ + Octanoate (n-C8:0)  (cytosol)
   Genes: k141_41_11 or (k141_40_27 and k141_41_11)

36. Fatty acid synthase  n C100 (FAS100), EC 2.3.1.85
   3 H+ + Malonyl CoA + 2 NADPH + Octanoate (n-C8:0) -> CO2 + CoA + Decanoate (n-C10:0) + H2O + 2 NADP+  (cytosol)
   Genes: k141_41_11 or (k141_40_27 and k141_41_11)

37. Fatty acid synthase  n C120 (FAS120), EC 2.3.1.85
   Decanoate (n-C10:0) + 3 H+ + Malonyl CoA + 2 NADPH -> CO2 + CoA + Dodecanoate (n-C12:0) + H2O + 2 NADP+  (cytosol)
   Genes: k141_41_11 or (k141_40_27 and k141_41_11)

38. Fatty acid synthase  n C140 (FAS140), EC 2.3.1.85
   Dodecanoate (n-C12:0) + 3 H+ + Malonyl CoA + 2 NADPH -> CO2 + CoA + H2O + 2 NADP+ + Tetradecanoate (n-C14:0)  (cytosol)
   Genes: k141_41_11 or (k141_40_27 and k141_41_11)

39. Fatty acid oxidation (tetradecanoate) (FAO1)
   ATP + 7 CoA + 6 FAD + 6 H2O + 6 NAD+ + Tetradecanoate (n-C14:0) -> 7 Acetyl-CoA + AMP + 6 FADH2 + 6 H+ + 6 NADH + Diphosphate  (cytosol)
   Genes: k141_44_72

40. Fatty acid synthase  n C160 (FAS160), EC 2.3.1.85
   3 H+ + Malonyl CoA + 2 NADPH + Tetradecanoate (n-C14:0) -> CO2 + CoA + H2O + Hexadecanoate (n-C16:0) + 2 NADP+  (cytosol)
   Genes: k141_41_11 or (k141_40_27 and k141_41_11)

41. Fatty acid oxidation (n-C16:0) (FAO2)
   ATP + 8 CoA + 7 FAD + 7 H2O + Hexadecanoate (n-C16:0) + 7 NAD+ -> 8 Acetyl-CoA + AMP + 7 FADH2 + 7 H+ + 7 NADH + Diphosphate  (cytosol)
   Genes: k141_44_72

42. Fatty acid synthase  n C180 (FAS180), EC 2.3.1.85
   3 H+ + Hexadecanoate (n-C16:0) + Malonyl CoA + 2 NADPH -> CO2 + CoA + H2O + 2 NADP+ + Octadecanoate (n-C18:0)  (cytosol)
   Genes: k141_41_11 or (k141_40_27 and k141_41_11)

43. Fatty acid oxidation (octadecanoate) (FAO3)
   ATP + 9 CoA + 8 FAD + 8 H2O + 8 NAD+ + Octadecanoate (n-C18:0) -> 9 Acetyl-CoA + AMP + 8 FADH2 + 8 H+ + 8 NADH + Diphosphate  (cytosol)
   Genes: k141_44_72

44. Fatty acid synthase  n C181 (FAS181)
   4 H+ + Hexadecanoate (n-C16:0) + Malonyl CoA + 3 NADPH + O2 -> CO2 + CoA + 3 H2O + 3 NADP+ + Octadecenoate (n-C18:1)  (cytosol)
   Genes: k141_40_27 and k141_41_11

45. FAO10
   ATP + 9 CoA + 7 FAD + 8 H2O + 8 NAD+ + Octadecenoate (n-C18:1) -> 9 Acetyl-CoA + AMP + 7 FADH2 + 8 H+ + 8 NADH + Diphosphate  (cytosol)
   Genes: k141_44_72

46. Fatty acid synthase  n C161 (FAS161)
   4 H+ + Malonyl CoA + 3 NADPH + O2 + Tetradecanoate (n-C14:0) -> CO2 + CoA + 3 H2O + Hexadecenoate (n-C16:1) + 3 NADP+  (cytosol)
   Genes: k141_40_27 and k141_41_11

47. FAO11
   ATP + 8 CoA + 6 FAD + 7 H2O + Hexadecenoate (n-C16:1) + 7 NAD+ -> 8 Acetyl-CoA + AMP + 6 FADH2 + 7 H+ + 7 NADH + Diphosphate  (cytosol)
   Genes: k141_44_72

48. Long-Chain-Fatty-Acid Coenzyme A Ligase (HMR_0188)
   ATP + CoA + Dodecanoate (n-C12:0) -> AMP + Dodecanoyl-CoA (n-C12:0CoA) + Diphosphate  (cytosol)
   Genes: k141_24_14 or k141_49_34 or k141_53_46 or k141_65_162 or k141_8_26

49. 3 hydroxyacyl CoA dehydrogenase  3 oxo  5Z  dodedecenyl CoA (HACD23i)
   S 3 hydroxy 5Z dodedecenyl CoA + NAD+ -> 3 oxo 5Z dodedecenyl CoA + H+ + NADH  (cytosol)
   Genes: k141_44_72

50. Acetyl CoA C acyltransferase  cis dec 3 enoyl CoA  C101d3 (KAT23)
   3 oxo 5Z dodedecenyl CoA + CoA -> Acetyl-CoA + 1-decanoyl-CoA  (cytosol)

51. Decenyl coa cis trans isomerization  cis dec 3 enoyl CoA (23CTI1)
   1-decanoyl-CoA -> Trans-Dec-2-enoyl-CoA + H+  (cytosol)
   Genes: k141_44_72

52. 3 hydroxyacyl CoA dehydrogenase  3 oxo  5Z  tetradecenyl CoA (HACD26i)
   3-hydroxy-(5Z)-dodecenoyl-CoA + NAD+ -> 3 oxo 5Z tetradecenyl CoA + H+ + NADH  (cytosol)
   Genes: k141_44_72

53. 3 hydroxyacyl CoA dehydrogenase  3 oxo  5Z 8Z  tetradec dienyl CoA (HACD31i)
   S 3 hydroxy 5Z 8Z tetradecedienyl CoA + NAD+ -> 3 oxo 5Z 8Z tetradec dienyl CoA + H+ + NADH  (cytosol)
   Genes: k141_44_72

54. Acetyl CoA C acyltransferase  cis cis dodedec 3 6 dienoyl CoA (KAT31)
   3 oxo 5Z 8Z tetradec dienyl CoA + CoA -> Acetyl-CoA + Cis cis dodedec 3 6 dienoyl CoA  (cytosol)

55. Cis trans isomerization  cis trans isomerization  3Z 6Z dodec dienoyl CoA (23CTI3)
   Cis cis dodedec 3 6 dienoyl CoA -> Trans cis dodedec 2 6 dienoyl CoA  (cytosol)
   Genes: k141_44_72

56. 3 hydroxyacyl CoA dehydrogenase  3 oxo  6Z  dodedecenyl CoA (HACD32i)
   S 3 hydroxy 6Z dodedecenyl CoA + NAD+ -> 3 oxo 6Z dodedecenyl CoA + H+ + NADH  (cytosol)
   Genes: k141_44_72

57. Acetyl CoA C acyltransferase  4 cis decenoyl CoA (KAT32)
   3 oxo 6Z dodedecenyl CoA + CoA -> Acetyl-CoA + 4 cis decenoyl CoA  (cytosol)

58. 3 hydroxyacyl CoA dehydrogenase  3 oxo  4Z  decenyl CoA (HACD33i)
   3 Hydroxy 4Z decenoyl CoA + NAD+ -> 3 oxo 4Z decenoyl CoA + H+ + NADH  (cytosol)
   Genes: k141_44_72

59. Palmitoyl Coenzyme A Hydrolase (HMR_0260)
   H2O + Vaccenyl coenzyme A -> CoA + H+ + Vaccenic acid  (cytosol)
   Genes: k141_55_6

60. Malonyl-CoA Decarboxylase cytoplasmic (MCD), EC 4.1.1.9
   H+ + Malonyl CoA -> Acetyl-CoA + CO2  (cytosol)
   Genes: k141_41_12 and k141_41_13

61. PLCD
   H2O + Phosphatidyl 1D myo inositol -> 1,2-Diacyl-sn-glycerol (dihexadecanoyl, n-C16:0) + H+ + 1D-myo-Inositol 1-phosphate  (cytosol)

62. Fatty acid CoA thioesterase  pentanoate (FACOAE50)
   H2O + Pentanoyl-CoA -> CoA + H+ + Pentanoate  (cytosol)
   Genes: k141_55_6

63. Fatty acid  CoA ligase  pentanoate (FACOAL50i)
   ATP + CoA + Pentanoate -> AMP + Diphosphate + Pentanoyl-CoA  (cytosol)

64. Fatty acid CoA thioesterase  heptanoate (FACOAE70)
   H2O + Heptanoyl-COA -> CoA + H+ + Heptanoate  (cytosol)
   Genes: k141_55_6

65. Acyl-CoA synthetase (7:0) (FACOAL_70_c)
   ATP + CoA + Heptanoate -> AMP + Heptanoyl-COA + Diphosphate  (cytosol)
   Genes: k141_65_162 or k141_8_26